SRR9205910.asm1 (Gibbons-Lab/2021_microbiome_course_data): Purine and Pyrimidine Biosynthesis
Organism: an organism or community that the file does not name
28 reactions and 28 genes.
The model file names no subsystems; reactions are grouped by the subsystem or pathway that their identifiers have in BiGG, VMH, KEGG or MetaCyc, so a group may be only a fragment of its pathway.

- L-Aspartate + GTP + IMP => N6-(1,2-Dicarboxyethyl)-AMP + GDP + 2 H+ + Phosphate in the cytosol. Adenylosuccinate synthase (EC 6.3.4.4), encoded by k141_38_157.
- N6-(1,2-Dicarboxyethyl)-AMP <=> AMP + Fumarate in the cytosol. Adenylsuccinate lyase (EC 4.3.2.2), encoded by k141_46_491.
- (S)-2-[5-Amino-1-(5-phospho-D-ribosyl)imidazole-4-carboxamido]succinate <=> 5-Amino-1-(5-Phospho-D-ribosyl)imidazole-4-carboxamide + Fumarate in the cytosol. Adenylosuccinate lyase (EC 4.3.2.2), encoded by k141_46_491.
- 10-Formyltetrahydrofolate + 5-Amino-1-(5-Phospho-D-ribosyl)imidazole-4-carboxamide <=> 5-Formamido-1-(5-phospho-D-ribosyl)imidazole-4-carboxamide + 5,6,7,8-Tetrahydrofolate in the cytosol. Phosphoribosylaminoimidazolecarboxamide formyltransferase (EC 2.1.2.3), encoded by k141_17_20.
- H2O + IMP <=> 5-Formamido-1-(5-phospho-D-ribosyl)imidazole-4-carboxamide in the cytosol. IMP cyclohydrolase (EC 2.1.2.3, 3.5.4.10), encoded by k141_17_20.
- 10-Formyltetrahydrofolate + N1-(5-Phospho-D-ribosyl)glycinamide <=> N2-Formyl-N1-(5-phospho-D-ribosyl)glycinamide + H+ + 5,6,7,8-Tetrahydrofolate in the cytosol. Phosphoribosylglycinamide formyltransferase (EC 2.1.2.2), encoded by k141_17_19 or k141_17_21 or k141_39_37.
- ATP + N2-Formyl-N1-(5-phospho-D-ribosyl)glycinamide + L-Glutamine + H2O => ADP + 2-(Formamido)-N1-(5-phospho-D-ribosyl)acetamidine + L-Glutamate + 2 H+ + Phosphate in the cytosol. Phosphoribosylformylglycinamidine synthase (EC 6.3.5.3), encoded by k141_17_15.
- ATP + 2-(Formamido)-N1-(5-phospho-D-ribosyl)acetamidine => ADP + 5-amino-1-(5-phospho-D-ribosyl)imidazole + H+ + Phosphate in the cytosol. Phosphoribosylaminoimidazole synthase (EC 6.3.3.1), encoded by k141_17_18 or k141_17_21.
- 5-amino-1-(5-phospho-D-ribosyl)imidazole + ATP + Bicarbonate => 5-phosphoribosyl-5-carboxyaminoimidazole + ADP + H+ + Phosphate in the cytosol. Phosphoribosylaminoimidazole carboxylase (EC 6.3.4.18), encoded by k141_17_13 or k141_17_14.
- 5-amino-1-(5-phospho-D-ribosyl)imidazole-4-carboxylate <=> 5-phosphoribosyl-5-carboxyaminoimidazole in the cytosol. Phosphoribosylaminoimidazole carboxylase (mutase rxn) (EC 5.4.99.18), encoded by k141_17_13.
- (S)-Dihydroorotate + Fumarate => Orotate + Succinate in the cytosol. Fumarate dependent DHORD (EC 1.3.98.1), encoded by k141_1_150 or k141_1_174 or k141_1_8.
- Orotidine 5'-phosphate + Diphosphate <=> Orotate + 5-Phospho-alpha-D-ribose 1-diphosphate in the cytosol. Orotate phosphoribosyltransferase (EC 2.4.2.10), encoded by k141_1_4.
- L-Glutamine + H2O + 5-Phospho-alpha-D-ribose 1-diphosphate => L-Glutamate + Diphosphate + 5-Phospho-beta-D-ribosylamine in the cytosol. Glutamine phosphoribosyldiphosphate amidotransferase (EC 2.4.2.14), encoded by k141_17_17.
- ATP + Glycine + 5-Phospho-beta-D-ribosylamine <=> ADP + N1-(5-Phospho-D-ribosyl)glycinamide + H+ + Phosphate in the cytosol. Phosphoribosylglycinamide synthase (EC 6.3.4.13), encoded by k141_17_18 or k141_17_21.
- ATP + Formate + N1-(5-Phospho-D-ribosyl)glycinamide => ADP + N2-Formyl-N1-(5-phospho-D-ribosyl)glycinamide + H+ + Phosphate in the cytosol. GAR transformylase-T (EC 2.1.2.-), encoded by k141_17_19 or k141_39_37.
- L-Aspartate + Carbamoyl phosphate => N-Carbamoyl-L-aspartate + H+ + Phosphate in the cytosol. Aspartate carbamoyltransferase (EC 2.1.3.2), encoded by k141_1_10 or k141_1_3 or (k141_1_12 and k141_1_3).
- (S)-Dihydroorotate + H2O <=> N-Carbamoyl-L-aspartate + H+ in the cytosol. Dihydroorotase (EC 3.5.2.3), encoded by k141_1_12 or k141_1_3.
- ATP + L-Glutamine + H2O + UTP => ADP + CTP + L-Glutamate + 2 H+ + Phosphate in the cytosol. CTP synthase (glutamine) (EC 6.3.4.2), encoded by k141_12_67.
- (S)-Dihydroorotate + Ubiquinone-8 => Orotate + Ubiquinol-8 in the cytosol. Dihydoorotic acid dehydrogenase (quinone8), encoded by k141_1_150 or k141_1_9 or (k141_1_8 and k141_1_9).
- (S)-Dihydroorotate + Menaquinone 8 => Menaquinol 8 + Orotate in the cytosol. Dihydroorotic acid (menaquinone-8), encoded by k141_1_150 or (k141_1_8 and k141_1_9).
- (S)-Dihydroorotate + O2 => Hydrogen peroxide + Orotate in the cytosol. Dihydoorotic acid dehydrogenase  irreversible (EC 1.3.99.11), encoded by k141_1_150 or (k141_1_8 and k141_1_9).
- H2O + IMP + NAD+ => H+ + NADH + Xanthosine 5'-phosphate in the cytosol. IMP dehydrogenase (EC 1.1.1.205), encoded by k141_63_30.
- ATP + Ammonium + Xanthosine 5'-phosphate => AMP + GMP + 2 H+ + Diphosphate in the cytosol. GMP synthase (EC 6.3.5.2), encoded by k141_63_29.
- DATP + GMP <=> DADP + GDP in the cytosol. Guanylate kinase  GMPdATP (EC 2.7.4.8), encoded by k141_48_161.
- ATP + L-Glutamine + H2O + Xanthosine 5'-phosphate => AMP + L-Glutamate + GMP + 2 H+ + Diphosphate in the cytosol. GMP synthase (EC 6.3.5.2), encoded by k141_63_29.
- H+ + Orotidine 5'-phosphate => CO2 + UMP in the cytosol. Orotidine-5'-phosphate decarboxylase (EC 4.1.1.23), encoded by k141_1_7.
- 5-amino-1-(5-phospho-D-ribosyl)imidazole-4-carboxylate + L-Aspartate + ATP => (S)-2-[5-Amino-1-(5-phospho-D-ribosyl)imidazole-4-carboxamido]succinate + ADP + H+ + Phosphate in the cytosol. Phosphoribosylaminoimidazolesuccinocarboxamide synthase (EC 6.3.2.6), encoded by k141_17_16.
- Alpha-D-Ribose 5-phosphate + Uracil <=> H2O + Pseudouridine 5 phosphate in the cytosol. YUMP synthetase, encoded by k141_35_176 or k141_38_164 or (k141_38_164 and k141_46_16).